SRR9222439.asm1 (Gibbons-Lab/2021_microbiome_course_data): Glutamate metabolism
Organism: an organism or community that the file does not name
8 reactions and 15 genes.
The model file names no subsystems; reactions are grouped by the subsystem or pathway that their identifiers have in BiGG, VMH, KEGG or MetaCyc, so a group may be only a fragment of its pathway.

reaction | equation | compartment | EC | gene rule | PMID
GLUNpp: Glutaminase | L-Glutamine + H2O → L-Glutamate + Ammonium | periplasm | 1.4.1.13, 1.4.7.1, 3.5.1.2, 3.5.1.38, 4.3.3.6, 6.3.4.2, 6.3.5.2, 6.3.5.4, 6.3.5.5 | k141_67_96 | -
UDPACGLP: UDP N acetylglucosamine diphosphorylase | N-Acetyl-D-glucosamine 1-phosphate + H+ + UTP ⇌ Diphosphate + UDP-N-acetyl-D-galactosamine | cytosol | 2.7.7.23 | k141_20_11 | -
GLNS: Glutamine synthetase | ATP + L-Glutamate + Ammonium → ADP + L-Glutamine + H+ + Phosphate | cytosol | 6.3.1.2 | k141_76_65 | -
GLUN: Glutaminase | L-Glutamine + H2O → L-Glutamate + Ammonium | cytosol | 1.4.1.13, 1.4.7.1, 3.5.1.2, 3.5.1.38, 4.3.3.6, 6.3.4.2, 6.3.5.2, 6.3.5.4, 6.3.5.5 | k141_17_25 or k141_35_50 or k141_35_51 or k141_67_96 or k141_72_28 or k141_76_507 or (k141_56_48 and k141_56_49) | -
GLUDxi: Glutamate dehydrogenase  NAD | L-Glutamate + H2O + NAD+ ⇌ 2-Oxoglutarate + H+ + NADH + Ammonium | cytosol | 1.4.1.2, 1.4.1.3, 1.4.1.4 | k141_38_114 | -
GLUDy: Glutamate dehydrogenase (NADP) | L-Glutamate + H2O + NADP+ ⇌ 2-Oxoglutarate + H+ + NADPH + Ammonium | cytosol | 1.4.1.13, 1.4.1.3, 1.4.1.4 | k141_38_114 or (k141_46_9 and k141_76_507) | -
GLUSx: Glutamate synthase  NADH2 | 2-Oxoglutarate + L-Glutamine + H+ + NADH → 2 L-Glutamate + NAD+ | cytosol | 1.4.1.14 | k141_35_82 or k141_46_9 or k141_76_132 or k141_76_507 or (k141_46_10 and k141_46_9) | -
GLUSy: Glutamate synthase (NADPH) | 2-Oxoglutarate + L-Glutamine + H+ + NADPH → 2 L-Glutamate + NADP+ | cytosol | 1.4.1.13 | k141_46_9 or k141_76_132 or k141_76_507 or (k141_46_10 and k141_46_9) or (k141_46_9 and k141_76_507) | -

Genes: k141_76_65, k141_38_114, k141_46_9, k141_76_507, k141_17_25, k141_35_50, k141_35_51, k141_67_96, k141_72_28, k141_56_48, k141_56_49, k141_35_82, k141_76_132, k141_46_10, k141_20_11